One subsystem of Gut microbiome atlas model msp_0151, a genome-scale metabolic model of Butyricimonas synergistica 2 (metagenomic species pangenome msp_0151): 17 reactions.
The model file names no subsystems; reactions are grouped by the subsystem or pathway that their identifiers have in BiGG, VMH, KEGG or MetaCyc, so a group may be only a fragment of its pathway.

1. 5,6,7,8-Tetrahydrofolate:NAD+ oxidoreductase, EC 1.5.1.3
   NADH + H+ + Dihydrofolate => NAD + Tetrahydrofolate  (cytosol)

2. Formate:tetrahydrofolate ligase (ADP-forming), EC 3.5.4.9, 6.3.4.3
   ATP + Formate + Tetrahydrofolate => ADP + Phosphate + 10-Formyltetrahydrofolate  (cytosol)

3. 5,10-Methenyltetrahydrofolate 5-hydrolase(decyclizing), EC 3.5.4.9, 6.3.4.3
   H2O + 5-10-Methenyltetrahydrofolate <=> H+ + 10-Formyltetrahydrofolate  (cytosol)

4. 10-Formyltetrahydrofolate:L-methionyl-tRNA N-formyltransferase, EC 2.1.2.9
   10-Formyltetrahydrofolate + L-Methionyl-tRNA => H+ + Tetrahydrofolate + N-Formylmethionyl-tRNA  (cytosol)

5. dihydrofolate reductase, EC 1.5.1.3
   2 NADP + Tetrahydrofolate => 2 NADPH + 2 H+ + Folate  (cytosol)

6. 5,6,7,8-Tetrahydrofolate:NAD+ oxidoreductase, EC 1.5.1.3
   2 NAD + Tetrahydrofolate <=> 2 NADH + 2 H+ + Folate  (cytosol)

7. 5,6,7,8-Tetrahydrofolate:NADP+ oxidoreductase, EC 1.5.1.3
   NADPH + H+ + Dihydrofolate => NADP + Tetrahydrofolate  (cytosol)

8. 5,10-methylenetetrahydrofolate:NADP+ oxidoreductase, EC 1.5.1.5
   NADP + 5-10-Methylenetetrahydrofolate <=> NADPH + 5-10-Methenyltetrahydrofolate  (cytosol)

9. S-Aminomethyldihydrolipoylprotein:(6S)-tetrahydrofolate, EC 2.1.2.10
   H2O + 5-10-Methenyltetrahydrofolate <=> H+ + 5-Formyltetrahydrofolate  (cytosol)

10. 5-Formyltetrahydrofolate cyclo-ligase (ADP-forming), EC 6.3.3.2
   ATP + 5-Formyltetrahydrofolate => ADP + Phosphate + 5-10-Methenyltetrahydrofolate  (cytosol)

11. rxn03005, EC 2.1.2.2
   H2O + 5-10-Methenyltetrahydrofolate + GAR => 2 H+ + Tetrahydrofolate + N-Formyl-GAR  (cytosol)

12. 5-Formyltetrahydrofolate:L-glutamate N-formiminotransferase, EC 2.1.2.5
   L-Glutamate + 5-Formyltetrahydrofolate => H+ + Tetrahydrofolate + N-Formyl-L-glutamate  (cytosol)

13. 5-methyltetrahydrofolate:NADP+ oxidoreductase, EC 1.5.1.20, 1.7.99.5
   NADPH + H+ + 5-10-Methylenetetrahydrofolate => NADP + 5-Methyltetrahydrofolate  (cytosol)

14. Dihydrofolate:NAD+ oxidoreductase, EC 1.5.1.3
   NAD + Dihydrofolate => NADH + H+ + Folate  (cytosol)

15. Dihydrofolate:NADP+ oxidoreductase, EC 1.5.1.3
   NADP + Dihydrofolate => NADPH + H+ + Folate  (cytosol)

16. 5-Formiminotetrahydrofolate ammonia-lyase (cyclizing), EC 4.3.1.4
   2 H+ + 5-Formiminotetrahydrofolate => NH3 + 5-10-Methenyltetrahydrofolate  (cytosol)

17. 5-methyltetrahydrofolate:NAD+ oxidoreductase, EC 1.5.1.20
   NADH + H+ + 5-10-Methylenetetrahydrofolate => NAD + 5-Methyltetrahydrofolate  (cytosol)

Subsystem: One carbon pool by folate